907262.3 (emmamglass/Gardnerella_Pangenome): Ubiquinone and other terpenoid-quinone biosynthesis
Organism: Gardnerella vaginalis 41V
7 reactions and 4 genes.
The model file names no subsystems; reactions are grouped by the subsystem or pathway that their identifiers have in BiGG, VMH, KEGG or MetaCyc, so a group may be only a fragment of its pathway.
Identifiers like mbar:MSBR2_2594 are KEGG genes, often of other species, which seem to stand in for this genome's matching genes.

reaction | equation | compartment | EC | gene rule | PMID
R08774 | 2-Polyprenyl-6-methoxy-1,4-benzoquinone + S-Adenosyl-L-methionine ⇌ 2-Polyprenyl-3-methyl-6-methoxy-1,4-benzoquinone + S-Adenosyl-homocysteine + H+ | cytosol | 2.1.1.201 | mbar:MSBR2_2594 | -
S-Adenosyl-L-Methione:Demethylmenaquinone Methyltransferase | 2dmmq7 + S-Adenosyl-L-methionine ⇌ mql7 + S-Adenosyl-homocysteine + H+ | cytosol | 2.1.1.163 | mbar:MSBR2_2594 | -
S-adenosyl-L-methione:demethylmenaquinol methyltransferase | Demethylmenaquinol + S-Adenosyl-L-methionine ⇌ Menaquinol + S-Adenosyl-homocysteine + H+ | cytosol | 2.1.1.163 | mbar:MSBR2_2594 | -
rxn03397_c | 2-Octaprenyl-6-methoxy-1,4-benzoquinone + S-Adenosyl-L-methionine → 2-Octaprenyl-3-methyl-6-methoxy-1,4-benzoquinone + S-Adenosyl-homocysteine + H+ | cytosol | 2.1.1.201 | mbar:MSBR2_2594 | -
Tyrosine Transaminase | L-Tyrosine + 2-Oxoglutarate ⇌ L-Glutamate + p-hydroxyphenylpyruvate | cytosol | 2.6.1.1, 2.6.1.5, 2.6.1.57 | gvh:HMPREF9231_0222 or gvh:HMPREF9231_1230 | -
rxn04673 | 1-4-Dihydroxy-2-naphthoate + Phytyl diphosphate → Demethylphylloquinone + CO2 + PPi + 2 H+ | cytosol | 2.5.1.- | gvh:HMPREF9231_0993 | -
rxn04674 | Demethylphylloquinone + S-Adenosyl-L-methionine → Vitamin K1 + S-Adenosyl-homocysteine + H+ | cytosol | 2.1.1.163 | mbar:MSBR2_2594 | -

Genes: mbar:MSBR2_2594, gvh:HMPREF9231_0222, gvh:HMPREF9231_1230, gvh:HMPREF9231_0993